One subsystem of EMBL GEMs Clostridium aceticum DSM 1496, a genome-scale metabolic model of Clostridium aceticum DSM 1496: 15 reactions and 16 genes.
The model file names no subsystems; reactions are grouped by the subsystem or pathway that their identifiers have in BiGG, VMH, KEGG or MetaCyc, so a group may be only a fragment of its pathway.

reaction | equation | compartment | EC | gene rule | PMID
Acetolactate synthase | H+ + 2 Pyruvate => (S)-2-Acetolactate + CO2 | cytosol | 2.2.1.6 | WP_044823371.1 or (WP_044823371.1 and WP_044823377.1) or (WP_044825355.1 and WP_044825356.1) | -
Ketol-acid reductoisomerase (2,3-dihydroxy-3-methylbutanoate) | (R)-2,3-Dihydroxy-3-methylbutanoate + NADP+ <=> (S)-2-Acetolactate + H+ + NADPH | cytosol | 1.1.1.86 | WP_044823376.1 | -
Dihydroxy-acid dehydratase (2,3-dihydroxy-3-methylbutanoate) | (R)-2,3-Dihydroxy-3-methylbutanoate => 3-Methyl-2-oxobutanoate + H2O | cytosol | 4.2.1.9 | WP_044825581.1 or WP_044826120.1 | -
2-isopropylmalate synthase | 3-Methyl-2-oxobutanoate + Acetyl-CoA + H2O => 3-Carboxy-3-hydroxy-4-methylpentanoate + CoA + H+ | cytosol | 2.3.3.13 | WP_044823374.1 or WP_044823375.1 | -
2-isopropylmalate hydratase | 2-Isopropylmaleate + H2O <=> 3-Carboxy-3-hydroxy-4-methylpentanoate | cytosol | 4.2.1.33 | WP_044823373.1 and WP_082058091.1 | -
Valine transaminase | 2-Oxoglutarate + L-Valine <=> 3-Methyl-2-oxobutanoate + L-Glutamate | cytosol | 2.6.1.6 | WP_044825549.1 or WP_044826129.1 | -
Isoleucine transaminase | 2-Oxoglutarate + L-Isoleucine <=> (S)-3-Methyl-2-oxopentanoate + L-Glutamate | cytosol | 2.6.1.42 | WP_044825549.1 or WP_044826129.1 | -
Leucine transaminase | 2-Oxoglutarate + L-Leucine <=> 4-Methyl-2-oxopentanoate + L-Glutamate | cytosol | 2.6.1.67 | WP_044825549.1 or WP_044826129.1 | -
3-isopropylmalate dehydrogenase | 3-Carboxy-2-hydroxy-4-methylpentanoate + NAD+ => 3-Carboxy-4-methyl-2-oxopentanoate + H+ + NADH | cytosol | 1.1.1.85 | WP_044823372.1 | -
2-Oxo-4-methyl-3-carboxypentanoate decarboxylation | 3-Carboxy-4-methyl-2-oxopentanoate + H+ => 4-Methyl-2-oxopentanoate + CO2 | cytosol | 1.1.1.85 | none (spontaneous) | -
3-isopropylmalate dehydratase | 3-Carboxy-2-hydroxy-4-methylpentanoate <=> 2-Isopropylmaleate + H2O | cytosol | 4.2.1.33 | WP_044823373.1 and WP_082058091.1 | -
L-threonine deaminase | L-Threonine => 2-Oxobutanoate + Ammonium | cytosol | 4.3.1.19 | WP_044823257.1 or WP_082058200.1 | -
2-aceto-2-hydroxybutanoate synthase | 2-Oxobutanoate + H+ + Pyruvate => (S)-2-Aceto-2-hydroxybutanoate + CO2 | cytosol | 2.2.1.6 | (WP_044823371.1 and WP_044823377.1) or (WP_044825355.1 and WP_044825356.1) | -
Ketol-acid reductoisomerase (2-Acetolactate) | (S)-2-Aceto-2-hydroxybutanoate + H+ + NADPH <=> (R)-2,3-Dihydroxy-3-methylpentanoate + NADP+ | cytosol | 1.1.1.86 | WP_044823376.1 | -
Dihydroxy-acid dehydratase (2,3-dihydroxy-3-methylpentanoate) | (R)-2,3-Dihydroxy-3-methylpentanoate => (S)-3-Methyl-2-oxopentanoate + H2O | cytosol | 4.2.1.9 | WP_044825581.1 or WP_044826120.1 | -

Subsystem: Valine, leucine, and isoleucine metabolism